bin_018 (David-Lee86/min-com-choc): fructan biosynthesis
Organism: an organism or community that the file does not name
5 reactions and 2 genes.

1. RXN-1804
   1-kestotriose + sucrose => 1,6-kestotetraose + D-glucopyranose  (cytosol)
   Genes: (bin_018_contig155_19439_20740_+) or (bin_018_contig155_20740_21243_+)

2. RXN-1803
   2 sucrose => 6-kestotriose + D-glucopyranose  (cytosol)
   Genes: (bin_018_contig155_19439_20740_+) or (bin_018_contig155_20740_21243_+)

3. Sucrose:sucrose 1F-beta-D-fructosyltransferase (RXN-1781)
   2 sucrose => 1-kestotriose + D-glucopyranose  (cytosol)

4. RXN-1801
   2 1-kestotriose => 1,1-kestotetraose + sucrose  (cytosol)

5. RXN-1802
   1-kestotriose + sucrose => neokestose + sucrose  (cytosol)

Genes: bin_018_contig155_19439_20740_+, bin_018_contig155_20740_21243_+